Organism: Homo sapiens
Category: Metabolite Pathway / Metabolic

## Summary
A triglyceride (TG, triacylglycerol, TAG, or triacylglyceride) is an ester derived from glycerol and three fatty acids. Triglycerides are the main constituents of body fat in humans and other animals, as well as vegetable fat. They are also present in the blood to enable the bidirectional transference of adipose fat and blood glucose from the liver, and are a major component of human skin oils. (Wikipedia) De novo biosynthesis of triglycerides is also known as the phosphatidic acid pathway, and it is mainly associated with the liver and adipose tissue. All membrane-localized enzymes are coloured dark green in the image. First, dihydroxyacetone phosphate (or glycerone phosphate) from glycolysis is used by the cytosolic enzyme glycerol-3-phosphate dehydrogenase [NAD(+)] to synthesize sn-glycerol 3-phosphate. Second, the mitochondrial outer membrane enzyme glycerol-3-phosphate acyltransferase esterifies an acyl-group to the sn-1 position of sn-glycerol 3-phosphate to form 1-acyl-sn-glycerol 3-phosphate (lysophosphatidic acid or LPA). The next three steps are localized to the endoplasmic reticulum membrane. The enzyme 1-acyl-sn-glycerol-3-phosphate acyltransferase converts LPA into phosphatidic acid (1,2-diacyl-sn-glycerol 3-phosphate) by esterifying an acyl-group to the sn-2 position of the glycerol backbone. Next, magnesium-dependent phosphatidate phosphatase catalyzes the conversion of phosphatidic acid into diacylglycerol. Last, the enzyme diacylglycerol O-acyltransferase synthesizes triacylglycerol from diacylglycerol and a fatty acyl-CoA.

## Steps
1. NADH + Dihydroxyacetone phosphate + Hydrogen Ion => NAD + Glycerol 3-phosphate; catalyst: Glycerol-3-phosphate dehydrogenase [NAD(+)], cytoplasmic (GPD1)
2. Eicosanoyl-CoA + Glycerol 3-phosphate => Coenzyme A + LPA(20:0/0:0); catalyst: Glycerol-3-phosphate acyltransferase 1, mitochondrial (GPAM)
3. LPA(20:0/0:0) + Docosanoyl-CoA => Coenzyme A + PA(20:0/22:0); catalyst: 1-acyl-sn-glycerol-3-phosphate acyltransferase alpha (AGPAT1)
4. Water + PA(20:0/22:0) => Phosphate + DG(20:0/22:0/0:0); catalyst: Phosphatidate phosphatase LPIN1 (LPIN1)
5. Clupanodonoyl-CoA + DG(20:0/22:0/0:0) => Coenzyme A + TG(20:0/22:0/22:5(7Z,10Z,13Z,16Z,19Z)); catalyst: Diacylglycerol O-acyltransferase 1 (DGAT1)

## Linked pathways
Glycolysis via Dihydroxyacetone phosphate

## Proteins
Glycerol-3-phosphate acyltransferase 1, mitochondrial (GPAM, Q9HCL2); Glycerol-3-phosphate dehydrogenase [NAD(+)], cytoplasmic (GPD1, P21695); 1-acyl-sn-glycerol-3-phosphate acyltransferase alpha (AGPAT1, Q99943); Diacylglycerol O-acyltransferase 1 (DGAT1, O75907); Phosphatidate phosphatase LPIN1 (LPIN1, Q14693)

## Metabolites
Clupanodonoyl-CoA; Coenzyme A; DG(20:0/22:0/0:0); Dihydroxyacetone phosphate; Docosanoyl-CoA; Eicosanoyl-CoA; Glycerol 3-phosphate; Hydrogen Ion; LPA(20:0/0:0); NAD; NADH; PA(20:0/22:0); Phosphate; TG(20:0/22:0/22:5(7Z,10Z,13Z,16Z,19Z)); Water

## References
PMID 18238778, PMID 21873652, PMID 16214399, PMID 8944226, PMID 24549054, PMID 7772607, PMID 14702039, PMID 17974005

Pathway: De Novo Triacylglycerol Biosynthesis TG(20:0/22:0/22:5(7Z,10Z,13Z,16Z,19Z)) (SMP0018996, PW019871)